Ascorbate and aldarate metabolism in Ochrobactrum intermedium LMG 3301
Subsystem of AGORA 1.03 Ochrobactrum intermedium LMG 3301, a genome-scale metabolic model of Ochrobactrum intermedium LMG 3301. It holds 5 reactions and 5 genes.

1. 2-Dehydro-3-deoxy-L-arabinonate hydro-lyase
   2-Dehydro-3-deoxy-L-pentonate => 2,5-Dioxopentanoate + H2O  (cytosol)
   Genes: g.2725.peg.2934

2. 5-Dehydro-4-deoxy-D-glucarate hydro-lyase (decarboxylating)
   5-Dehydro-4-deoxy-D-glucarate + H+ <=> 2,5-Dioxopentanoate + CO2 + H2O  (cytosol)
   Genes: g.2725.peg.3970

3. galactarate dehydratase, EC 4.2.1.42
   D-Galactarate => 5-Dehydro-4-deoxy-D-glucarate + H2O  (cytosol)
   Genes: g.2725.peg.4078 or g.2725.peg.4026

4. 5-dehydro-4-deoxyglucarate aldolase, EC 4.1.2.20
   5-Dehydro-4-deoxy-D-glucarate => 2-Hydroxy-3-oxopropanoate + pyruvate  (cytosol)
   Genes: g.2725.peg.4259

5. 2-dehydro-3-deoxyglucarate aldolase (EC 4.1.2.20)
   2-Hydroxy-3-oxopropanoate + pyruvate <=> 2-Dehydro-3-deoxy-D-glucarate  (cytosol)
   Genes: g.2725.peg.4259